One subsystem of Generated by homology with MetaCyc database (JunGeng/Microbiota-D3), a genome-scale metabolic model of Lancefieldella rimae ATCC 49626: 3 reactions and 4 genes.

- 5-phospho-beta-D-ribosylamine + ATP + glycine => N1-(5-phospho-beta-D-ribosyl)glycinamide + ADP + H+ + phosphate in the system. phosphoribosylaminemdashglycine ligase;phosphoribosylglycinamidine synthetase;phosphoribosylglycinamide ligase (EC 6.3.4.13), encoded by purN or purD.
- 2-(formamido)-N1-(5-phospho-beta-D-ribosyl)acetamidine + ATP => 5-amino-1-(5-phospho-beta-D-ribosyl)imidazole + ADP + H+ + phosphate in the system. phosphoribosylformylglycinamidine cyclo-ligase;phosphoribosylformylglycinamide cyclo-ligase;phosphoribosylaminoimidazole synthetase (EC 6.3.3.1), encoded by purN or purM.
- 5-phospho-beta-D-ribosylamine + L-glutamate + diphosphate <=> L-glutamine + 5-phospho-alpha-D-ribose 1-diphosphate + H2O in the system. amidophosphoribosyltransferase;phosphoribosylpyrophosphate amidotransferase (EC 2.4.2.14), encoded by purF.

Subsystem: 5-aminoimidazole ribonucleotide biosynthesis II